One subsystem of Path2Models BMID000000140398, a genome-scale metabolic model of Spirochaeta thermophila (strain ATCC 49972 / DSM 6192 / RI 19.B1): 3 reactions and 1 gene.
The model assigns no subsystems; reactions are grouped by the KEGG pathway of their KEGG reaction, so a group may be only a fragment of its pathway. Arrows are two-way because the pipeline did not curate directions.

1. R04293
   H2O + quinolinate(2-) <=> cis,cis-2-amino-3-(3-oxoprop-1-enyl)but-2-enedioate  (intracellular)

2. Indole-3-acetaldehyde:NAD+ oxidoreductase, EC 1.2.1.3
   H2O + indole-3-acetaldehyde + NAD(+) <=> 2 H(+) + NADH(2-) + indole-3-acetate  (intracellular)
   Genes: MetaCyc_GI3Y_1408_MONOMER

3. 5-Hydroxyindoleacetaldehyde:NAD+ oxidoreductase, EC 1.2.1.3
   2 H(+) + NADH(2-) + (5-hydroxyindol-3-yl)acetate <=> (5-hydroxyindol-3-yl)acetaldehyde + H2O + NAD(+)  (intracellular)
   Genes: MetaCyc_GI3Y_1408_MONOMER

Subsystem: Tryptophan metabolism